A KEGG organism pathway
Organism: Borrelia crocidurae (Prokaryotes > Bacteria > Spirochaetota > Borrelia)
Derived from the reference map by orthology, which does not show that the pathway is active here.

[Reaction sequence 1 (genes listed for only part of it)]
(1) Acetyl-CoA <=> Acetoacetyl-CoA. 2 Acetyl-CoA <=> CoA + Acetoacetyl-CoA (R00238, EC 2.3.1.9). Catalysed by acetyl-CoA C-acetyltransferase: Q7M_115.
(2) Acetoacetyl-CoA + Acetyl-CoA <=> (S)-3-Hydroxy-3-methylglutaryl-CoA. (S)-3-Hydroxy-3-methylglutaryl-CoA + CoA <=> Acetyl-CoA + H2O + Acetoacetyl-CoA (R01978, EC 2.3.3.10). Catalysed by hydroxymethylglutaryl-CoA synthase: Q7M_692.
(3) (S)-3-Hydroxy-3-methylglutaryl-CoA <=> (R)-Mevalonate. Reaction R02082. No gene is listed for this step.
(4) (R)-Mevalonate <=> (R)-5-Phosphomevalonate. ATP + (R)-Mevalonate <=> ADP + (R)-5-Phosphomevalonate (R02245, EC 2.7.1.36). Catalysed by mevalonate kinase: Q7M_697.
(5) (R)-5-Phosphomevalonate <=> (R)-5-Diphosphomevalonate. ATP + (R)-5-Phosphomevalonate <=> ADP + (R)-5-Diphosphomevalonate (R03245, EC 2.7.4.2). Catalysed by phosphomevalonate kinase: Q7M_696.
(6) (R)-5-Diphosphomevalonate <=> Isopentenyl diphosphate. ATP + (R)-5-Diphosphomevalonate <=> ADP + Orthophosphate + Isopentenyl diphosphate + CO2 (R01121, EC 4.1.1.33). Catalysed by diphosphomevalonate decarboxylase: Q7M_695.
(7) Isopentenyl diphosphate <=> Dimethylallyl diphosphate (R01123, EC 5.3.3.2). Catalysed by isopentenyl-diphosphate Delta-isomerase: Q7M_693.

[Further reactions]
  (S)-3-Hydroxy-3-methylglutaryl-CoA <=> (R)-Mevalonate. (R)-Mevalonate + CoA + 2 NAD+ <=> (S)-3-Hydroxy-3-methylglutaryl-CoA + 2 NADH + 2 H+ (R02081, EC 1.1.1.88). Catalysed by hydroxymethylglutaryl-CoA reductase: Q7M_694.
  L-Glutamate <=> L-Glutamyl-tRNA(Glu). tRNA(Glu) + L-Glutamate + ATP <=> L-Glutamyl-tRNA(Glu) + Diphosphate + AMP (R05578, EC 6.1.1.17). Catalysed by glutamyl-tRNA synthetase: Q7M_378.
  2-Phosphoglycolate <=> Glycolate. 2-Phosphoglycolate + H2O <=> Glycolate + Orthophosphate (R01334, EC 3.1.3.18). Catalysed by phosphoglycolate phosphatase: Q7M_685.
  Glycine <=> L-Serine. 5,10-Methylenetetrahydrofolate + Glycine + H2O <=> Tetrahydrofolate + L-Serine (R00945, EC 2.1.2.1). Catalysed by glycine hydroxymethyltransferase: Q7M_610.
  D-Fructose 6-phosphate <=> D-Mannose 6-phosphate. D-Mannose 6-phosphate <=> D-Fructose 6-phosphate (R00772, EC 5.3.1.8). Catalysed by mannose-6-phosphate isomerase: Q7M_412.
  D-Mannose 6-phosphate <=> D-Mannose 1-phosphate (R01818, EC 5.4.2.8). Catalysed by phosphomannomutase: Q7M_854.
  Anthraniloyl-CoA <=> 2-Methylquinolin-4-ol. Anthraniloyl-CoA + 2 Malonyl-CoA <=> 2-Methylquinolin-4-ol + 3 CO2 + 3 CoA (R12049, EC 2.3.1.-). Catalysed by acyl carrier protein: Q7M_713.
  L-Methionine <=> S-Adenosyl-L-methionine. Orthophosphate + Diphosphate + S-Adenosyl-L-methionine <=> ATP + L-Methionine + H2O (R00177, EC 2.5.1.6). Catalysed by S-adenosylmethionine synthetase: Q7M_383.
  Carbamoyl phosphate <=> L-Citrulline. Carbamoyl phosphate + L-Ornithine <=> Orthophosphate + L-Citrulline (R01398, EC 2.1.3.3). Catalysed by ornithine carbamoyltransferase: Q7M_862.
  trans,trans-Farnesyl diphosphate <=> di-trans,poly-cis-Undecaprenyl diphosphate. trans,trans-Farnesyl diphosphate + 8 Isopentenyl diphosphate <=> di-trans,poly-cis-Undecaprenyl diphosphate + 8 Diphosphate (R06447, EC 2.5.1.31). Catalysed by undecaprenyl diphosphate synthase: Q7M_126.
  trans,trans-Farnesyl diphosphate <=> all-trans-Octaprenyl diphosphate. trans,trans-Farnesyl diphosphate + 5 Isopentenyl diphosphate <=> all-trans-Octaprenyl diphosphate + 5 Diphosphate (R09248, EC 2.5.1.90). Catalysed by octaprenyl-diphosphate synthase: Q7M_325.
  Pyruvate <=> Phosphoenolpyruvate. ATP + Pyruvate <=> ADP + Phosphoenolpyruvate (R00200, EC 2.7.1.40). Catalysed by pyruvate kinase: Q7M_357.
  Dimethylallyl diphosphate <=> tRNA containing 6-isopentenyladenosine. Dimethylallyl diphosphate + tRNA adenine <=> Diphosphate + tRNA containing 6-isopentenyladenosine (R01122, EC 2.5.1.75). Catalysed by tRNA dimethylallyltransferase: Q7M_837.
  3-Phospho-D-glycerate <=> 3-Phospho-D-glyceroyl phosphate. ATP + 3-Phospho-D-glycerate <=> ADP + 3-Phospho-D-glyceroyl phosphate (R01512, EC 2.7.2.3). Catalysed by phosphoglycerate kinase: Q7M_59.
  2-Phospho-D-glycerate <=> Phosphoenolpyruvate. 2-Phospho-D-glycerate <=> Phosphoenolpyruvate + H2O (R00658, EC 4.2.1.11). Catalysed by enolase 1/2/3: Q7M_345.
  2-Phospho-D-glycerate <=> 3-Phospho-D-glycerate (R01518, EC 5.4.2.11). Catalysed by 2,3-bisphosphoglycerate-dependent phosphoglycerate mutase: Q7M_667.
  Ammonia <=> Carbamoyl phosphate. ATP + Ammonia + HCO3- <=> ADP + Carbamoyl phosphate + H2O (R00150, EC 2.7.2.2). Catalysed by carbamate kinase: Q7M_864.
  ATP + Glycerol <=> ADP + sn-Glycerol 3-phosphate (R00847, EC 2.7.1.30). Catalysed by glycerol kinase: Q7M_243.
  Phosphatidate <=> CDP-diacylglycerol. CTP + Phosphatidate <=> Diphosphate + CDP-diacylglycerol (R01799, EC 2.7.7.41). Catalysed by phosphatidate cytidylyltransferase: Q7M_125.
  CDP-diacylglycerol <=> Phosphatidylcholine. CDP-diacylglycerol + Choline <=> CMP + Phosphatidylcholine (R05794, EC 2.7.8.24). Catalysed by phosphatidylcholine synthase: Q7M_252.
  Phosphatidate <=> 1-Acyl-sn-glycerol 3-phosphate. Phosphatidate + CoA <=> 1-Acyl-sn-glycerol 3-phosphate + Acyl-CoA (R02241, EC 2.3.1.51). Catalysed by 1-acyl-sn-glycerol-3-phosphate acyltransferase: Q7M_43.
  ADP <=> ATP. ATP + NDP <=> ADP + Nucleoside triphosphate (R00331, EC 2.7.4.6). Catalysed by nucleoside-diphosphate kinase: Q7M_470.
  sn-Glycerol 3-phosphate <=> Glycerone phosphate. sn-Glycerol 3-phosphate + NAD+ <=> Glycerone phosphate + NADH + H+ (R00842, EC 1.1.1.94). Catalysed by glycerol-3-phosphate dehydrogenase (NAD(P)+): Q7M_374.
  sn-Glycerol 3-phosphate <=> Glycerone phosphate. sn-Glycerol 3-phosphate + NADP+ <=> Glycerone phosphate + NADPH + H+ (R00844, EC 1.1.1.94). Catalysed by glycerol-3-phosphate dehydrogenase (NAD(P)+): Q7M_374.
  sn-Glycerol 3-phosphate <=> Glycerone phosphate. sn-Glycerol 3-phosphate + FAD <=> Glycerone phosphate + FADH2 (R00848, EC 1.1.5.3). Catalysed by glycerol-3-phosphate dehydrogenase: Q7M_246.
  sn-Glycerol 3-phosphate <=> 1-Acyl-sn-glycerol 3-phosphate. sn-Glycerol 3-phosphate + Acyl-CoA <=> 1-Acyl-sn-glycerol 3-phosphate + CoA (R00851, EC 2.3.1.15). Catalysed by glycerol-3-phosphate O-acyltransferase: Q7M_336.
  D-Fructose 6-phosphate <=> D-Fructose 1,6-bisphosphate. ATP + D-Fructose 6-phosphate <=> ADP + D-Fructose 1,6-bisphosphate (R00756, EC 2.7.1.11). Catalysed by 6-phosphofructokinase 1: Q7M_738.
  D-Fructose 1,6-bisphosphate <=> Glycerone phosphate + D-Glyceraldehyde 3-phosphate (R01068, EC 4.1.2.13). Catalysed by fructose-bisphosphate aldolase, class II: Q7M_450.
  D-Glyceraldehyde 3-phosphate <=> Glycerone phosphate (R01015, EC 5.3.1.1). Catalysed by triosephosphate isomerase (TIM): Q7M_58.
  D-Glyceraldehyde 3-phosphate <=> 3-Phospho-D-glyceroyl phosphate. D-Glyceraldehyde 3-phosphate + Orthophosphate + NAD+ <=> 3-Phospho-D-glyceroyl phosphate + NADH + H+ (R01061, EC 1.2.1.12). Catalysed by glyceraldehyde 3-phosphate dehydrogenase (phosphorylating): Q7M_60.
  D-Ribose 5-phosphate <=> 5-Phospho-alpha-D-ribose 1-diphosphate. ATP + D-Ribose 5-phosphate <=> AMP + 5-Phospho-alpha-D-ribose 1-diphosphate (R01049, EC 2.7.6.1). Catalysed by ribose-phosphate pyrophosphokinase: Q7M_550.
  D-Ribose 5-phosphate <=> D-Ribulose 5-phosphate (R01056, EC 5.3.1.6). Catalysed by ribose 5-phosphate isomerase A: Q7M_666.
  D-Fructose 6-phosphate <=> D-Fructose 1,6-bisphosphate. Diphosphate + D-Fructose 6-phosphate <=> Orthophosphate + D-Fructose 1,6-bisphosphate (R00764, EC 2.7.1.90). Catalysed by diphosphate-dependent phosphofructokinase: Q7M_26.
  L-Arginine <=> L-Citrulline. L-Arginine + H2O <=> L-Citrulline + Ammonia (R00552, EC 3.5.3.6). Catalysed by arginine deiminase: Q7M_861.
  D-Glucose 1-phosphate <=> alpha-D-Glucose 6-phosphate (R00959, EC 5.4.2.2). Catalysed by phosphoglucomutase: Q7M_10.
  alpha-D-Glucose 6-phosphate <=> beta-D-Glucose 6-phosphate (R02739, EC 5.3.1.9). Catalysed by glucose-6-phosphate isomerase: Q7M_741.
  beta-D-Glucose 6-phosphate <=> D-Glucono-1,5-lactone 6-phosphate. beta-D-Glucose 6-phosphate + NADP+ <=> D-Glucono-1,5-lactone 6-phosphate + NADPH + H+ (R02736, EC 1.1.1.363, 1.1.1.49). Catalysed by glucose-6-phosphate 1-dehydrogenase: Q7M_645.
  D-Glucono-1,5-lactone 6-phosphate <=> 6-Phospho-D-gluconate. D-Glucono-1,5-lactone 6-phosphate + H2O <=> 6-Phospho-D-gluconate (R02035, EC 3.1.1.31). Catalysed by 6-phosphogluconolactonase: Q7M_223.
  6-Phospho-D-gluconate <=> D-Ribulose 5-phosphate. 6-Phospho-D-gluconate + NADP+ <=> D-Ribulose 5-phosphate + CO2 + NADPH + H+ (R01528, EC 1.1.1.44). Catalysed by 6-phosphogluconate dehydrogenase: Q7M_569.
  6-Phospho-D-gluconate <=> D-Ribulose 5-phosphate. 6-Phospho-D-gluconate + NAD+ <=> D-Ribulose 5-phosphate + CO2 + NADH + H+ (R10221, EC 1.1.1.343). Catalysed by 6-phosphogluconate dehydrogenase: Q7M_569.
  beta-D-Glucose 6-phosphate <=> D-Glucono-1,5-lactone 6-phosphate. beta-D-Glucose 6-phosphate + NAD+ <=> D-Glucono-1,5-lactone 6-phosphate + NADH + H+ (R10907, EC 1.1.1.363). Catalysed by glucose-6-phosphate 1-dehydrogenase: Q7M_645.
  alpha-D-Glucose 6-phosphate <=> beta-D-Fructose 6-phosphate (R02740, EC 5.3.1.9). Catalysed by glucose-6-phosphate isomerase: Q7M_741.
  alpha-D-Glucose 6-phosphate <=> D-Fructose 6-phosphate (R13199, EC 5.3.1.9). Catalysed by glucose-6-phosphate isomerase: Q7M_741.
  D-Glucose 1-phosphate <=> D-Glucose 6-phosphate (R08639, EC 5.4.2.2). Catalysed by phosphoglucomutase: Q7M_10.
  D-Glucose 6-phosphate <=> D-Fructose 6-phosphate (R00771, EC 5.3.1.9). Catalysed by glucose-6-phosphate isomerase: Q7M_741.
  Starch <=> D-Glucose 1-phosphate. Starch + Orthophosphate <=> Amylose + D-Glucose 1-phosphate (R02111, EC 2.4.1.1). Catalysed by 4-alpha-glucanotransferase: Q7M_166.
  AMP <=> ADP. ATP + AMP <=> 2 ADP (R00127, EC 2.7.4.3). Catalysed by adenylate kinase: Q7M_423.
  IMP <=> Xanthosine 5'-phosphate. IMP + NAD+ + H2O <=> Xanthosine 5'-phosphate + NADH + H+ (R01130, EC 1.1.1.205). Catalysed by IMP dehydrogenase: Q7M_1368.
  Xanthosine 5'-phosphate <=> Xanthine. Xanthosine 5'-phosphate + Diphosphate <=> Xanthine + 5-Phospho-alpha-D-ribose 1-diphosphate (R02142, EC 2.4.2.8). Catalysed by hypoxanthine phosphoribosyltransferase: Q7M_428.
  (S)-Lactate <=> Pyruvate. (S)-Lactate + NAD+ <=> Pyruvate + NADH + H+ (R00703, EC 1.1.1.27). Catalysed by L-lactate dehydrogenase: Q7M_92.
  Apo-[acyl-carrier protein] <=> Acyl-carrier protein. CoA + Apo-[acyl-carrier protein] <=> Adenosine 3',5'-bisphosphate + Acyl-carrier protein (R01625, EC 2.7.8.7). Catalysed by holo-[acyl-carrier protein] synthase: Q7M_16.
  1-(5'-Phosphoribosyl)-5-amino-4-(N-succinocarboxamide)-imidazole <=> 1-(5'-Phosphoribosyl)-5-amino-4-imidazolecarboxamide. 1-(5'-Phosphoribosyl)-5-amino-4-(N-succinocarboxamide)-imidazole <=> Fumarate + 1-(5'-Phosphoribosyl)-5-amino-4-imidazolecarboxamide (R04559, EC 4.3.2.2). Catalysed by adenylosuccinate lyase: Q7M_430.

The pathway described above: Biosynthesis of secondary metabolites - Borrelia crocidurae
KEGG pathway bcw01110
Class: Pathway map
